One subsystem of AGORA2 Salmonella enterica subsp enterica serovar Enteritidis str 607307 2, a genome-scale metabolic model of Salmonella enterica subsp enterica serovar Enteritidis str 607307 2, version 2.01: 11 reactions and 20 genes.

- Formamide + H2O => Formate + Ammonium in the cytosol. formamidase (EC 3.5.1.49), no gene assigned.
- Formate + NAD+ => CO2 + NADH in the cytosol. Formate Dehydrogenase (EC 1.2.1.2), encoded by SEEE3072_RS40870 or SEEE3072_RS0123955 or SEEE3072_RS40875 or SEEE3072_RS39850 or SEEE3072_RS39840 or SEEE3072_RS39845 or SEEE3072_RS39860. Rhea 15988; KEGG R00519; MetaNetX MNXR99475.
- CoA + H+ + L-malate <=> Acetyl-CoA + glyoxylate + H2O in the cytosol. Glyoxylate synthase, reversible (EC 2.3.3.9), encoded by 887070.3.978_44.peg. MetaNetX MNXR3388.
- 2 glyoxylate + H+ => 2-Hydroxy-3-oxopropanoate + CO2 in the cytosol. glyoxalate carboligase (EC 4.1.1.47), encoded by SEEE3072_RS30870. MetaNetX MNXR2736.
- 3-hydroxypyruvate <=> 2-Hydroxy-3-oxopropanoate in the cytosol. hydroxypyruvate isomerase (EC 5.3.1.22), encoded by SEEE3072_RS46020 or SEEE3072_RS30865. MetaNetX MNXR3014.
- 2-Hydroxy-3-oxopropanoate + H+ + NADH => D-glycerate + NAD+ in the cytosol. tartronate semialdehyde reductase irreversible, encoded by SEEE3072_RS30860 or SEEE3072_RS44335.
- 2-Hydroxy-3-oxopropanoate + H+ + NADPH <=> D-glycerate + NADP+ in the cytosol. tartronate semialdehyde reductase, NADP (EC 1.1.1.60), encoded by SEEE3072_RS44335 or SEEE3072_RS30860. MetaNetX MNXR6034.
- glyoxylate + H2O + NAD+ => 2 H+ + NADH + oxalate(2-) in the cytosol. Glyoxylate Oxidase, encoded by SEEE3072_RS44920. MetaNetX MNXR100304.
- H+ + (S)-lactaldehyde + NADH <=> (S)-propane-1,2-diol + NAD+ in the cytosol. lacaldehyde reductase (S-propane-1,2-diol forming) (EC 1.1.1.77), encoded by SEEE3072_RS45705. Rhea 15936; KEGG R02258; MetaNetX MNXR95714.
- 2-phosphonatoglycolate(3-) + H2O => glycolate + phosphate in the cytosol. Phosphoglycolate Phosphatase (EC 3.1.3.18), encoded by SEEE3072_RS27695. MetaNetX MNXR4193.
- L-tartrate => H2O + Oxaloacetate in the cytosol. L(+)-tartrate dehydratase (EC 4.2.1.32), encoded by SEEE3072_RS43825 or (SEEE3072_RS47760 or SEEE3072_RS43820 or SEEE3072_RS24585). MetaNetX MNXR8544.

Subsystem: Glyoxylate and dicarboxylate metabolism